One subsystem of AGORA2 Acinetobacter baumannii ZWS1122, a genome-scale metabolic model of Acinetobacter baumannii ZWS1122, version 2.01: 131 reactions and 28 genes.

- 10-methyl-trans-undec-2-enoyl-ACP + proton + Nicotinamide adenine dinucleotide - reduced => 10-methyl-undecanoyl-ACP + Nicotinamide adenine dinucleotide in the cytosol. 10-methyl-trans-undec-2-enoyl-ACPNAD+ oxidoreductase (A-specific) (EC 1.3.1.9), encoded by B825_RS22615.
- 10-methyl-undecanoyl-ACP + proton + Malonyl-[acyl-carrier protein] => 12-methyl-3-oxo-tridecanoyl-ACP + acyl carrier protein + Carbon dioxide in the cytosol. 10-methyl-undecanoyl-ACPmalonyl-[acyl-carrier-protein] C-acyltransferase (decarboxylating) (EC 2.3.1.41), encoded by unknown gene and B825_RS26275.
- 12-methyl-3-oxo-tridecanoyl-ACP + proton + Nicotinamide adenine dinucleotide phosphate - reduced <=> 12-methyl-3-hydroxy-tridecanoyl-ACP + Nicotinamide adenine dinucleotide phosphate in the cytosol. 12-methyl-3-oxo-tridecanoyl-ACPNADP+ oxidoreductase (EC 1.1.1.100), encoded by B825_RS29810 or B825_RS20815 or B825_RS31320 or B825_RS25030 or B825_RS24965.
- acyl carrier protein + Carbon dioxide + Water + Myristoyl-ACP (n-C14:0ACP) + 2 Nicotinamide adenine dinucleotide phosphate => Dodecanoyl-ACP (n-C12:0ACP) + 3 proton + Malonyl-[acyl-carrier protein] + 2 Nicotinamide adenine dinucleotide phosphate - reduced in the cytosol. Fatty-acyl-ACP synthase (n-C14:0ACP), reversed, no gene assigned.
- Dodecanoyl-ACP (n-C12:0ACP) + proton + Malonyl-[acyl-carrier protein] => 3-Oxotetradecanoyl-[acyl-carrier protein] + acyl carrier protein + Carbon dioxide in the cytosol. 3-oxoacyl-[acyl-carrier-protein] synthase (n-C14:0) (EC 2.3.1.41), encoded by (B825_RS26275 and unknown gene) or (B825_RS19800 or B825_RS21030).
- 3-Oxotetradecanoyl-[acyl-carrier protein] + proton + Nicotinamide adenine dinucleotide phosphate - reduced <=> (R)-3-Hydroxytetradecanoyl-[acyl-carrier protein] + Nicotinamide adenine dinucleotide phosphate in the cytosol. 3-oxoacyl-[acyl-carrier-protein] reductase (n-C14:0) (EC 1.1.1.100), encoded by B825_RS25030 or B825_RS24965 or B825_RS29810 or B825_RS20815 or B825_RS31320.
- (R)-3-Hydroxytetradecanoyl-[acyl-carrier protein] => Water + trans-Tetradec-2-enoyl-[acyl-carrier protein] in the cytosol. 3-hydroxyacyl-[acyl-carrier-protein] dehydratase (n-C14:0) (EC 4.2.1.59), no gene assigned.
- proton + Nicotinamide adenine dinucleotide - reduced + trans-Tetradec-2-enoyl-[acyl-carrier protein] => Myristoyl-ACP (n-C14:0ACP) + Nicotinamide adenine dinucleotide in the cytosol. enoyl-[acyl-carrier-protein] reductase (NADH) (n-C14:0) (EC 1.3.1.9), encoded by B825_RS22615.
- proton + Malonyl-[acyl-carrier protein] + Myristoyl-ACP (n-C14:0ACP) => 3-Oxohexadecanoyl-[acyl-carrier protein] + acyl carrier protein + Carbon dioxide in the cytosol. 3-oxoacyl-[acyl-carrier-protein] synthase (n-C16:0) (EC 2.3.1.41), encoded by (unknown gene and B825_RS26275) or (B825_RS19800 or B825_RS21030).
- 3-Oxohexadecanoyl-[acyl-carrier protein] + proton + Nicotinamide adenine dinucleotide phosphate - reduced <=> R-3-hydroxypalmitoyl-[acyl-carrier protein] + Nicotinamide adenine dinucleotide phosphate in the cytosol. 3-oxoacyl-[acyl-carrier-protein] reductase (n-C16:0) (EC 1.1.1.100), encoded by B825_RS24965 or B825_RS25030 or B825_RS20815 or B825_RS31320 or B825_RS29810.
- proton + Malonyl-[acyl-carrier protein] + Octanoyl-ACP (n-C8:0ACP) => 3-Oxodecanoyl-[acyl-carrier protein] + acyl carrier protein + Carbon dioxide in the cytosol. 3-oxoacyl-[acyl-carrier-protein] synthase (n-C10:0) (EC 2.3.1.41), encoded by (B825_RS26275 and unknown gene) or (B825_RS19800 or B825_RS21030).
- 3-Oxodecanoyl-[acyl-carrier protein] + proton + Nicotinamide adenine dinucleotide phosphate - reduced <=> (R)-3-Hydroxydecanoyl-[acyl-carrier protein] + Nicotinamide adenine dinucleotide phosphate in the cytosol. 3-oxoacyl-[acyl-carrier-protein] reductase (n-C10:0) (EC 1.1.1.100), encoded by B825_RS25030 or B825_RS24965 or B825_RS29810 or B825_RS31320 or B825_RS20815.
- (R)-3-Hydroxydecanoyl-[acyl-carrier protein] => Water + trans-Dec-2-enoyl-[acyl-carrier protein] in the cytosol. 3-hydroxyacyl-[acyl-carrier-protein] dehydratase (n-C10:0) (EC 4.2.1.59), no gene assigned.
- proton + Nicotinamide adenine dinucleotide - reduced + trans-Dec-2-enoyl-[acyl-carrier protein] => Decanoyl-ACP (n-C10:0ACP) + Nicotinamide adenine dinucleotide in the cytosol. enoyl-[acyl-carrier-protein] reductase (NADH) (n-C10:0) (EC 1.3.1.9), encoded by B825_RS22615.
- Decanoyl-ACP (n-C10:0ACP) + proton + Malonyl-[acyl-carrier protein] => 3-Oxododecanoyl-[acyl-carrier protein] + acyl carrier protein + Carbon dioxide in the cytosol. 3-oxoacyl-[acyl-carrier-protein] synthase (n-C12:0) (EC 2.3.1.41), encoded by (unknown gene and B825_RS26275) or (B825_RS21030 or B825_RS19800).
- 3-Oxododecanoyl-[acyl-carrier protein] + proton + Nicotinamide adenine dinucleotide phosphate - reduced <=> (R)-3-Hydroxydodecanoyl-[acyl-carrier protein] + Nicotinamide adenine dinucleotide phosphate in the cytosol. 3-oxoacyl-[acyl-carrier-protein] reductase (n-C12:0) (EC 1.1.1.100), encoded by B825_RS24965 or B825_RS25030 or B825_RS20815 or B825_RS31320 or B825_RS29810.
- (R)-3-Hydroxydodecanoyl-[acyl-carrier protein] => Water + trans-Dodec-2-enoyl-[acyl-carrier protein] in the cytosol. 3-hydroxyacyl-[acyl-carrier-protein] dehydratase (n-C12:0) (EC 4.2.1.59), no gene assigned.
- proton + Nicotinamide adenine dinucleotide - reduced + trans-Dodec-2-enoyl-[acyl-carrier protein] => Dodecanoyl-ACP (n-C12:0ACP) + Nicotinamide adenine dinucleotide in the cytosol. enoyl-[acyl-carrier-protein] reductase (NADH) (n-C12:0) (EC 1.3.1.9), encoded by B825_RS22615.
- 10-methyl-dodecanoyl-ACP + proton + Malonyl-[acyl-carrier protein] => 12-methyl-3-oxo-tetra-decanoyl-ACP + acyl carrier protein + Carbon dioxide in the cytosol. 10-methyl-dodecanoyl-ACPmalonyl-[acyl-carrier-protein] C-acyltransferase (decarboxylating) (EC 2.3.1.41), encoded by B825_RS26275 and unknown gene.
- 12-methyl-3-oxo-tetra-decanoyl-ACP + proton + Nicotinamide adenine dinucleotide phosphate - reduced <=> 12-methyl-3-hydroxy-tetra-decanoyl-ACP + Nicotinamide adenine dinucleotide phosphate in the cytosol. 12-methyl-3-oxo-tetra-decanoyl-ACPNADP+ oxidoreductase (EC 1.1.1.100), encoded by B825_RS31320 or B825_RS20815 or B825_RS29810 or B825_RS24965 or B825_RS25030.
- 12-methyl-3-hydroxy-tetra-decanoyl-ACP => 12-methyl-trans-tetra-dec-2-enoyl-ACP + Water in the cytosol. 12-methyl-3-hydroxy-tetra-decanoyl-ACP hydro-lyase (EC 4.2.1.59), no gene assigned.
- 12-methyl-trans-tetra-dec-2-enoyl-ACP + proton + Nicotinamide adenine dinucleotide - reduced => 12-methyl-tetra-decanoyl-ACP + Nicotinamide adenine dinucleotide in the cytosol. 12-methyl-trans-tetra-dec-2-enoyl-ACPNAD+ oxidoreductase (A-specific) (EC 1.3.1.9), encoded by B825_RS22615.
- 12-methyl-tetra-decanoyl-ACP + proton + Malonyl-[acyl-carrier protein] => 14-methyl-3-oxo-hexa-decanoyl-ACP + acyl carrier protein + Carbon dioxide in the cytosol. 12-methyl-tetra-decanoyl-ACPmalonyl-[acyl-carrier-protein] C-acyltransferase (decarboxylating) (EC 2.3.1.41), encoded by unknown gene and B825_RS26275.
- 14-methyl-3-oxo-hexa-decanoyl-ACP + proton + Nicotinamide adenine dinucleotide phosphate - reduced <=> 14-methyl-3-hydroxy-hexa-decanoyl-ACP + Nicotinamide adenine dinucleotide phosphate in the cytosol. 14-methyl-3-oxo-hexa-decanoyl-ACPNADP+ oxidoreductase (EC 1.1.1.100), encoded by B825_RS29810 or B825_RS20815 or B825_RS31320 or B825_RS25030 or B825_RS24965.
- 14-methyl-3-hydroxy-hexa-decanoyl-ACP => 14-methyl-trans-hexa-dec-2-enoyl-ACP + Water in the cytosol. 14-methyl-3-hydroxy-hexa-decanoyl-ACP hydro-lyase (EC 4.2.1.59), no gene assigned.
- 14-methyl-trans-hexa-dec-2-enoyl-ACP + proton + Nicotinamide adenine dinucleotide - reduced => 14-methyl-hexa-decanoyl-ACP + Nicotinamide adenine dinucleotide in the cytosol. 14-methyl-trans-hexa-dec-2-enoyl-ACPNAD+ oxidoreductase (A-specific) (EC 1.3.1.9), encoded by B825_RS22615.
- 11-methyl-dodecanoyl-ACP + proton + Malonyl-[acyl-carrier protein] => 13-methyl-3-oxo-tetra-decanoyl-ACP + acyl carrier protein + Carbon dioxide in the cytosol. 11-methyl-dodecanoyl-ACPmalonyl-[acyl-carrier-protein] C-acyltransferase (decarboxylating) (EC 2.3.1.41), encoded by unknown gene and B825_RS26275.
- 13-methyl-3-oxo-tetra-decanoyl-ACP + proton + Nicotinamide adenine dinucleotide phosphate - reduced <=> 13-methyl-3-hydroxy-tetra-decanoyl-ACP + Nicotinamide adenine dinucleotide phosphate in the cytosol. 13-methyl-3-oxo-tetra-decanoyl-ACPNADP+ oxidoreductase (EC 1.1.1.100), encoded by B825_RS29810 or B825_RS31320 or B825_RS20815 or B825_RS25030 or B825_RS24965.
- 13-methyl-3-hydroxy-tetra-decanoyl-ACP => 13-methyl-trans-tetra-dec-2-enoyl-ACP + Water in the cytosol. 13-methyl-3-hydroxy-tetra-decanoyl-ACP hydro-lyase (EC 4.2.1.59), no gene assigned.
- 13-methyl-trans-tetra-dec-2-enoyl-ACP + proton + Nicotinamide adenine dinucleotide - reduced => 13-methyl-tetra-decanoyl-ACP + Nicotinamide adenine dinucleotide in the cytosol. 13-methyl-trans-tetra-dec-2-enoyl-ACPNAD+ oxidoreductase (A-specific) (EC 1.3.1.9), encoded by B825_RS22615.
- 13-methyl-tetra-decanoyl-ACP + proton + Malonyl-[acyl-carrier protein] => 15-methyl-3-oxo-hexa-decanoyl-ACP + acyl carrier protein + Carbon dioxide in the cytosol. 13-methyl-tetra-decanoyl-ACPmalonyl-[acyl-carrier-protein] C-acyltransferase (decarboxylating) (EC 2.3.1.41), encoded by B825_RS26275 and unknown gene.
- 15-methyl-3-oxo-hexa-decanoyl-ACP + proton + Nicotinamide adenine dinucleotide phosphate - reduced <=> 15-methyl-3-hydroxy-hexa-decanoyl-ACP + Nicotinamide adenine dinucleotide phosphate in the cytosol. 15-methyl-3-oxo-hexa-decanoyl-ACPNADP+ oxidoreductase (EC 1.1.1.100), encoded by B825_RS20815 or B825_RS31320 or B825_RS29810 or B825_RS24965 or B825_RS25030.
- 15-methyl-3-hydroxy-hexa-decanoyl-ACP => 15-methyl-trans-hexa-dec-2-enoyl-ACP + Water in the cytosol. 15-methyl-3-hydroxy-hexa-decanoyl-ACP hydro-lyase (EC 4.2.1.59), no gene assigned.
- 15-methyl-trans-hexa-dec-2-enoyl-ACP + proton + Nicotinamide adenine dinucleotide - reduced => 15-methyl-hexa-decanoyl-ACP + Nicotinamide adenine dinucleotide in the cytosol. 15-methyl-trans-hexa-dec-2-enoyl-ACPNAD+ oxidoreductase (A-specific) (EC 1.3.1.9), encoded by B825_RS22615.
- 12-methyl-tridecanoyl-ACP + proton + Malonyl-[acyl-carrier protein] => 14-methyl-3-oxo-pentadecanoyl-ACP + acyl carrier protein + Carbon dioxide in the cytosol. 12-methyl-tridecanoyl-ACPmalonyl-[acyl-carrier-protein] C-acyltransferase (decarboxylating) (EC 2.3.1.41), encoded by B825_RS26275 and unknown gene.
- 14-methyl-3-oxo-pentadecanoyl-ACP + proton + Nicotinamide adenine dinucleotide phosphate - reduced <=> 14-methyl-3-hydroxy-pentadecanoyl-ACP + Nicotinamide adenine dinucleotide phosphate in the cytosol. 14-methyl-3-oxo-pentadecanoyl-ACPNADP+ oxidoreductase (EC 1.1.1.100), encoded by B825_RS24965 or B825_RS25030 or B825_RS20815 or B825_RS31320 or B825_RS29810.
- proton + Malonyl-[acyl-carrier protein] + Palmitoyl-ACP (n-C16:0ACP) => 3-Oxooctadecanoyl-[acyl-carrier protein] + acyl carrier protein + Carbon dioxide in the cytosol. 3-oxoacyl-[acyl-carrier-protein] synthase (n-C18:0) (EC 2.3.1.41), encoded by B825_RS26275 and unknown gene.
- 3-Oxooctadecanoyl-[acyl-carrier protein] + proton + Nicotinamide adenine dinucleotide phosphate - reduced <=> (R)-3-Hydroxyoctadecanoyl-[acyl-carrier protein] + Nicotinamide adenine dinucleotide phosphate in the cytosol. 3-oxoacyl-[acyl-carrier-protein] reductase (n-C18:0) (EC 1.1.1.100), encoded by B825_RS25030 or B825_RS24965 or B825_RS29810 or B825_RS20815 or B825_RS31320.
- (R)-3-Hydroxyoctadecanoyl-[acyl-carrier protein] => Water + trans-octadec-2-enoyl-[acyl-carrier protein] in the cytosol. 3-hydroxyacyl-[acyl-carrier-protein] dehydratase (n-C18:0) (EC 4.2.1.59), no gene assigned.
- proton + Nicotinamide adenine dinucleotide - reduced + trans-octadec-2-enoyl-[acyl-carrier protein] => Nicotinamide adenine dinucleotide + Octadecanoyl-ACP (n-C18:0ACP) in the cytosol. enoyl-[acyl-carrier-protein] reductase (NADH) (n-C18:0) (EC 1.3.1.9), encoded by B825_RS22615.
- 2-methylpropionyl-ACP,isobutyryl-ACP + proton + Malonyl-[acyl-carrier protein] => 4-methyl-3-oxo-pentanoyl-ACP + acyl carrier protein + Carbon dioxide in the cytosol. 2-methylpropionyl-ACPmalonyl-[acyl-carrier-protein] C-acyltransferase (decarboxylating) (EC 2.3.1.41), encoded by unknown gene and B825_RS26275.
- 4-methyl-3-oxo-pentanoyl-ACP + proton + Nicotinamide adenine dinucleotide phosphate - reduced <=> 4-methyl-3-hydroxy-pentanoyl-ACP + Nicotinamide adenine dinucleotide phosphate in the cytosol. 4-methyl-3-oxo-pentanoyl-ACPNADP+ oxidoreductase (EC 1.1.1.100), encoded by B825_RS25030 or B825_RS24965 or B825_RS29810 or B825_RS31320 or B825_RS20815.
- 3-methylbutanoyl-ACP,isovaleryl-ACP + proton + Malonyl-[acyl-carrier protein] => 5-methyl-3-oxo-hexanoyl-ACP + acyl carrier protein + Carbon dioxide in the cytosol. 3-methylbutanoyl-ACPmalonyl-[acyl-carrier-protein] C-acyltransferase (decarboxylating) (EC 2.3.1.41), encoded by unknown gene and B825_RS26275.
- 5-methyl-3-oxo-hexanoyl-ACP + proton + Nicotinamide adenine dinucleotide phosphate - reduced <=> 5-methyl-3-hydroxy-hexanoyl-ACP + Nicotinamide adenine dinucleotide phosphate in the cytosol. 5-methyl-3-oxo-hexanoyl-ACPNADP+ oxidoreductase (EC 1.1.1.100), encoded by B825_RS31320 or B825_RS20815 or B825_RS29810 or B825_RS24965 or B825_RS25030.
- 5-methyl-3-hydroxy-hexanoyl-ACP => 5-methyl-trans-hex-2-enoyl-ACP + Water in the cytosol. 5-methyl-3-hydroxy-hexanoyl-ACP hydro-lyase (EC 4.2.1.59), no gene assigned.
- 5-methyl-trans-hex-2-enoyl-ACP + proton + Nicotinamide adenine dinucleotide - reduced => 5-methyl-hexanoyl-ACP + Nicotinamide adenine dinucleotide in the cytosol. 5-methyl-trans-hex-2-enoyl-ACPNAD+ oxidoreductase (A-specific) (EC 1.3.1.9), encoded by B825_RS22615.
- 5-methyl-hexanoyl-ACP + proton + Malonyl-[acyl-carrier protein] => 7-methyl-3-oxo-octanoyl-ACP + acyl carrier protein + Carbon dioxide in the cytosol. 5-methyl-hexanoyl-ACPmalonyl-[acyl-carrier-protein] C-acyltransferase (decarboxylating) (EC 2.3.1.41), encoded by B825_RS26275 and unknown gene.
- 7-methyl-3-oxo-octanoyl-ACP + proton + Nicotinamide adenine dinucleotide phosphate - reduced <=> 7-methyl-3-hydroxy-octanoyl-ACP + Nicotinamide adenine dinucleotide phosphate in the cytosol. 7-methyl-3-oxo-octanoyl-ACPNADP+ oxidoreductase (EC 1.1.1.100), encoded by B825_RS25030 or B825_RS24965 or B825_RS29810 or B825_RS20815 or B825_RS31320.
- 7-methyl-3-hydroxy-octanoyl-ACP => 7-methyl-trans-oct-2-enoyl-ACP + Water in the cytosol. 7-methyl-3-hydroxy-octanoyl-ACP hydro-lyase (EC 4.2.1.59), no gene assigned.
- 7-methyl-trans-oct-2-enoyl-ACP + proton + Nicotinamide adenine dinucleotide - reduced => 7-methyl-octanoyl-ACP + Nicotinamide adenine dinucleotide in the cytosol. 7-methyl-trans-oct-2-enoyl-ACPNAD+ oxidoreductase (A-specific) (EC 1.3.1.9), encoded by B825_RS22615.
- 7-methyl-octanoyl-ACP + proton + Malonyl-[acyl-carrier protein] => 9-methyl-3-oxo-decanoyl-ACP + acyl carrier protein + Carbon dioxide in the cytosol. 7-methyl-octanoyl-ACPmalonyl-[acyl-carrier-protein] C-acyltransferase (decarboxylating) (EC 2.3.1.41), encoded by unknown gene and B825_RS26275.
- 9-methyl-3-oxo-decanoyl-ACP + proton + Nicotinamide adenine dinucleotide phosphate - reduced <=> 9-methyl-3-hydroxy-decanoyl-ACP + Nicotinamide adenine dinucleotide phosphate in the cytosol. 9-methyl-3-oxo-decanoyl-ACPNADP+ oxidoreductase (EC 1.1.1.100), encoded by B825_RS25030 or B825_RS24965 or B825_RS29810 or B825_RS31320 or B825_RS20815.
- 9-methyl-3-hydroxy-decanoyl-ACP => 9-methyl-trans-dec-2-enoyl-ACP + Water in the cytosol. 9-methyl-3-hydroxy-decanoyl-ACP hydro-lyase (EC 4.2.1.59), no gene assigned.
- 9-methyl-trans-dec-2-enoyl-ACP + proton + Nicotinamide adenine dinucleotide - reduced => 9-methyl-decanoyl-ACP + Nicotinamide adenine dinucleotide in the cytosol. 9-methyl-trans-dec-2-enoyl-ACPNAD+ oxidoreductase (A-specific) (EC 1.3.1.9), encoded by B825_RS22615.
- 9-methyl-decanoyl-ACP + proton + Malonyl-[acyl-carrier protein] => 11-methyl-3-oxo-dodecanoyl-ACP + acyl carrier protein + Carbon dioxide in the cytosol. 9-methyl-decanoyl-ACPmalonyl-[acyl-carrier-protein] C-acyltransferase (decarboxylating) (EC 2.3.1.41), encoded by B825_RS26275 and unknown gene.
- 11-methyl-3-oxo-dodecanoyl-ACP + proton + Nicotinamide adenine dinucleotide phosphate - reduced <=> 11-methyl-3-hydroxy-dodecanoyl-ACP + Nicotinamide adenine dinucleotide phosphate in the cytosol. 11-methyl-3-oxo-dodecanoyl-ACPNADP+ oxidoreductase (EC 1.1.1.100), encoded by B825_RS24965 or B825_RS25030 or B825_RS20815 or B825_RS31320 or B825_RS29810.
- 11-methyl-3-hydroxy-dodecanoyl-ACP => 11-methyl-trans-dodec-2-enoyl-ACP + Water in the cytosol. 11-methyl-3-hydroxy-dodecanoyl-ACP hydro-lyase (EC 4.2.1.59), no gene assigned.
- 11-methyl-trans-dodec-2-enoyl-ACP + proton + Nicotinamide adenine dinucleotide - reduced => 11-methyl-dodecanoyl-ACP + Nicotinamide adenine dinucleotide in the cytosol. 11-methyl-trans-dodec-2-enoyl-ACPNAD+ oxidoreductase (A-specific) (EC 1.3.1.9), encoded by B825_RS22615.
- 2-methylbutanoyl-ACP,2-methylbutyryl-ACP + proton + Malonyl-[acyl-carrier protein] => 4-methyl-3-oxo-hexanoyl-ACP + acyl carrier protein + Carbon dioxide in the cytosol. 4-methyl-3-oxo-hexanoyl-ACPmalonyl-[acyl-carrier-protein] C-acyltransferase (decarboxylating) (EC 2.3.1.41), encoded by unknown gene and B825_RS26275.
- 4-methyl-3-oxo-hexanoyl-ACP + proton + Nicotinamide adenine dinucleotide phosphate - reduced <=> 4-methyl-3-hydroxy-hexanoyl-ACP + Nicotinamide adenine dinucleotide phosphate in the cytosol. 4-methyl-3-oxo-hexanoyl-ACPNADP+ oxidoreductase (EC 1.1.1.100), encoded by B825_RS25030 or B825_RS24965 or B825_RS29810 or B825_RS20815 or B825_RS31320.
- 4-methyl-3-hydroxy-hexanoyl-ACP => 4-methyl-trans-hex-2-enoyl-ACP + Water in the cytosol. 4-methyl-3-hydroxy-hexanoyl-ACP hydro-lyase (EC 4.2.1.59), no gene assigned.
- 4-methyl-trans-hex-2-enoyl-ACP + proton + Nicotinamide adenine dinucleotide - reduced => 4-methyl-hexanoyl-ACP + Nicotinamide adenine dinucleotide in the cytosol. 4-methyl-trans-hex-2-enoyl-ACPNAD+ oxidoreductase (A-specific) (EC 1.3.1.9), encoded by B825_RS22615.
- 4-methyl-hexanoyl-ACP + proton + Malonyl-[acyl-carrier protein] => 6-methyl-3-oxo-octanoyl-ACP + acyl carrier protein + Carbon dioxide in the cytosol. 4-methyl-hexanoyl-ACPmalonyl-[acyl-carrier-protein] C-acyltransferase (decarboxylating) (EC 2.3.1.41), encoded by unknown gene and B825_RS26275.
- 6-methyl-3-oxo-octanoyl-ACP + proton + Nicotinamide adenine dinucleotide phosphate - reduced <=> 6-methyl-3-hydroxy-octanoyl-ACP + Nicotinamide adenine dinucleotide phosphate in the cytosol. 6-methyl-3-oxo-octanoyl-ACPNADP+ oxidoreductase (EC 1.1.1.100), encoded by B825_RS31320 or B825_RS20815 or B825_RS29810 or B825_RS24965 or B825_RS25030.
- 6-methyl-3-hydroxy-octanoyl-ACP => 6-methyl-trans-oct-2-enoyl-ACP + Water in the cytosol. 6-methyl-3-hydroxy-octanoyl-ACP hydro-lyase (EC 4.2.1.59), no gene assigned.
- 6-methyl-trans-oct-2-enoyl-ACP + proton + Nicotinamide adenine dinucleotide - reduced => 6-methyl-octanoyl-ACP + Nicotinamide adenine dinucleotide in the cytosol. 6-methyl-trans-oct-2-enoyl-ACPNAD+ oxidoreductase (A-specific) (EC 1.3.1.9), encoded by B825_RS22615.
- 6-methyl-octanoyl-ACP + proton + Malonyl-[acyl-carrier protein] => 8-methyl-3-oxo-decanoyl-ACP + acyl carrier protein + Carbon dioxide in the cytosol. 6-methyl-octanoyl-ACPmalonyl-[acyl-carrier-protein] C-acyltransferase (decarboxylating) (EC 2.3.1.41), encoded by unknown gene and B825_RS26275.
- 8-methyl-3-oxo-decanoyl-ACP + proton + Nicotinamide adenine dinucleotide phosphate - reduced <=> 8-methyl-3-hydroxy-decanoyl-ACP + Nicotinamide adenine dinucleotide phosphate in the cytosol. 8-methyl-3-oxo-decanoyl-ACPNADP+ oxidoreductase (EC 1.1.1.100), encoded by B825_RS25030 or B825_RS24965 or B825_RS29810 or B825_RS31320 or B825_RS20815.
- 8-methyl-3-hydroxy-decanoyl-ACP => 8-methyl-trans-dec-2-enoyl-ACP + Water in the cytosol. 8-methyl-3-hydroxy-decanoyl-ACP hydro-lyase (EC 4.2.1.59), no gene assigned.
- 8-methyl-trans-dec-2-enoyl-ACP + proton + Nicotinamide adenine dinucleotide - reduced => 8-methyl-decanoyl-ACP + Nicotinamide adenine dinucleotide in the cytosol. 8-methyl-trans-dec-2-enoyl-ACPNAD+ oxidoreductase (A-specific) (EC 1.3.1.9), encoded by B825_RS22615.
- 8-methyl-decanoyl-ACP + proton + Malonyl-[acyl-carrier protein] => 10-methyl-3-oxo-dodecanoyl-ACP + acyl carrier protein + Carbon dioxide in the cytosol. 8-methyl-decanoyl-ACPmalonyl-[acyl-carrier-protein] C-acyltransferase (decarboxylating) (EC 2.3.1.41), encoded by B825_RS26275 and unknown gene.
- 10-methyl-3-oxo-dodecanoyl-ACP + proton + Nicotinamide adenine dinucleotide phosphate - reduced <=> 10-methyl-3-hydroxy-dodecanoyl-ACP + Nicotinamide adenine dinucleotide phosphate in the cytosol. 10-methyl-3-oxo-dodecanoyl-ACPNADP+ oxidoreductase (EC 1.1.1.100), encoded by B825_RS25030 or B825_RS24965 or B825_RS29810 or B825_RS20815 or B825_RS31320.
- 10-methyl-3-hydroxy-dodecanoyl-ACP => 10-methyl-trans-dodec-2-enoyl-ACP + Water in the cytosol. 10-methyl-3-hydroxy-dodecanoyl-ACP hydro-lyase (EC 4.2.1.59), no gene assigned.
- 10-methyl-trans-dodec-2-enoyl-ACP + proton + Nicotinamide adenine dinucleotide - reduced => 10-methyl-dodecanoyl-ACP + Nicotinamide adenine dinucleotide in the cytosol. 10-methyl-trans-dodec-2-enoyl-ACPNAD+ oxidoreductase (A-specific) (EC 1.3.1.9), encoded by B825_RS22615.
- 4-methyl-pentanoyl-ACP + proton + Malonyl-[acyl-carrier protein] => 6-methyl-3-oxo-heptanoyl-ACP + acyl carrier protein + Carbon dioxide in the cytosol. 4-methyl-pentanoyl-ACPmalonyl-[acyl-carrier-protein] C-acyltransferase (decarboxylating) (EC 2.3.1.41), encoded by unknown gene and B825_RS26275.
- 6-methyl-3-oxo-heptanoyl-ACP + proton + Nicotinamide adenine dinucleotide phosphate - reduced <=> 6-methyl-3-hydroxy-heptanoyl-ACP + Nicotinamide adenine dinucleotide phosphate in the cytosol. 6-methyl-3-oxo-heptanoyl-ACPNADP+ oxidoreductase (EC 1.1.1.100), encoded by B825_RS29810 or B825_RS20815 or B825_RS31320 or B825_RS25030 or B825_RS24965.
- Butyryl-ACP (n-C4:0ACP) + proton + Malonyl-[acyl-carrier protein] => 3-Oxohexanoyl-[acyl-carrier protein] + acyl carrier protein + Carbon dioxide in the cytosol. 3-oxoacyl-[acyl-carrier-protein] synthase (n-C6:0) (EC 2.3.1.41), encoded by (unknown gene and B825_RS26275) or (B825_RS21030 or B825_RS19800).
- 3-Oxohexanoyl-[acyl-carrier protein] + proton + Nicotinamide adenine dinucleotide phosphate - reduced <=> (R)-3-Hydroxyhexanoyl-[acyl-carrier protein] + Nicotinamide adenine dinucleotide phosphate in the cytosol. 3-oxoacyl-[acyl-carrier-protein] reductase (n-C6:0) (EC 1.1.1.100), encoded by B825_RS20815 or B825_RS31320 or B825_RS29810 or B825_RS24965 or B825_RS25030.
- (R)-3-Hydroxyhexanoyl-[acyl-carrier protein] => Water + trans-Hex-2-enoyl-[acyl-carrier protein] in the cytosol. 3-hydroxyacyl-[acyl-carrier-protein] dehydratase (n-C6:0) (EC 4.2.1.59), no gene assigned.
- proton + Nicotinamide adenine dinucleotide - reduced + trans-Hex-2-enoyl-[acyl-carrier protein] => Hexanoyl-ACP (n-C6:0ACP) + Nicotinamide adenine dinucleotide in the cytosol. enoyl-[acyl-carrier-protein] reductase (NADH) (n-C6:0) (EC 1.3.1.9), encoded by B825_RS22615.
- proton + Hexanoyl-ACP (n-C6:0ACP) + Malonyl-[acyl-carrier protein] => 3-Oxooctanoyl-[acyl-carrier protein] + acyl carrier protein + Carbon dioxide in the cytosol. 3-oxoacyl-[acyl-carrier-protein] synthase (n-C8:0) (EC 2.3.1.41), encoded by (unknown gene and B825_RS26275) or (B825_RS21030 or B825_RS19800).
- 3-Oxooctanoyl-[acyl-carrier protein] + proton + Nicotinamide adenine dinucleotide phosphate - reduced <=> (R)-3-Hydroxyoctanoyl-[acyl-carrier protein] + Nicotinamide adenine dinucleotide phosphate in the cytosol. 3-oxoacyl-[acyl-carrier-protein] reductase (n-C8:0) (EC 1.1.1.100), encoded by B825_RS29810 or B825_RS20815 or B825_RS31320 or B825_RS25030 or B825_RS24965.
- (R)-3-Hydroxyoctanoyl-[acyl-carrier protein] => Water + trans-Oct-2-enoyl-[acyl-carrier protein] in the cytosol. 3-hydroxyacyl-[acyl-carrier-protein] dehydratase (n-C8:0) (EC 4.2.1.59), no gene assigned.
- proton + Nicotinamide adenine dinucleotide - reduced + trans-Oct-2-enoyl-[acyl-carrier protein] => Nicotinamide adenine dinucleotide + Octanoyl-ACP (n-C8:0ACP) in the cytosol. enoyl-[acyl-carrier-protein] reductase (NADH) (n-C8:0) (EC 1.3.1.9), encoded by B825_RS22615.
- 6-methyl-heptanoyl-ACP + proton + Malonyl-[acyl-carrier protein] => 8-methyl-3-oxo-nonanoyl-ACP + acyl carrier protein + Carbon dioxide in the cytosol. 6-methyl-heptanoyl-ACPmalonyl-[acyl-carrier-protein] C-acyltransferase (decarboxylating) (EC 2.3.1.41), encoded by unknown gene and B825_RS26275.
- 8-methyl-3-oxo-nonanoyl-ACP + proton + Nicotinamide adenine dinucleotide phosphate - reduced <=> 8-methyl-3-hydroxy-nonanoyl-ACP + Nicotinamide adenine dinucleotide phosphate in the cytosol. 8-methyl-3-oxo-nonanoyl-ACPNADP+ oxidoreductase (EC 1.1.1.100), encoded by B825_RS29810 or B825_RS20815 or B825_RS31320 or B825_RS25030 or B825_RS24965.
- 8-methyl-nonanoyl-ACP + proton + Malonyl-[acyl-carrier protein] => 10-methyl-3-oxo-undecanoyl-ACP + acyl carrier protein + Carbon dioxide in the cytosol. 8-methyl-nonanoyl-ACPmalonyl-[acyl-carrier-protein] C-acyltransferase (decarboxylating) (EC 2.3.1.41), encoded by B825_RS26275 and unknown gene.
- 10-methyl-3-oxo-undecanoyl-ACP + proton + Nicotinamide adenine dinucleotide phosphate - reduced <=> 10-methyl-3-hydroxy-undecanoyl-ACP + Nicotinamide adenine dinucleotide phosphate in the cytosol. 10-methyl-3-oxo-undecanoyl-ACPNADP+ oxidoreductase (EC 1.1.1.100), encoded by B825_RS24965 or B825_RS25030 or B825_RS31320 or B825_RS20815 or B825_RS29810.
- Acetyl-ACP + proton + Malonyl-[acyl-carrier protein] => acyl carrier protein + Acetoacetyl-ACP + Carbon dioxide in the cytosol. beta-ketoacyl-ACP synthase (EC 2.3.1.41), encoded by (B825_RS26275 and unknown gene) or (B825_RS19800 or B825_RS21030).
- Acetoacetyl-ACP + proton + Nicotinamide adenine dinucleotide phosphate - reduced <=> (3R)-3-Hydroxyacyl-[acyl-carrier protein] + Nicotinamide adenine dinucleotide phosphate in the cytosol. 3-oxoacyl-[acyl-carrier-protein] reductase (n-C4:0) (EC 1.1.1.100), encoded by B825_RS25030 or B825_RS24965 or B825_RS29810 or B825_RS20815 or B825_RS31320.
- (3R)-3-Hydroxyacyl-[acyl-carrier protein] => But-2-enoyl-[acyl-carrier protein] + Water in the cytosol. 3-hydroxyacyl-[acyl-carrier-protein] dehydratase (n-C4:0) (EC 4.2.1.59), no gene assigned.
- But-2-enoyl-[acyl-carrier protein] + proton + Nicotinamide adenine dinucleotide - reduced => Butyryl-ACP (n-C4:0ACP) + Nicotinamide adenine dinucleotide in the cytosol. enoyl-[acyl-carrier-protein] reductase (NADH) (n-C4:0) (EC 1.3.1.9), encoded by B825_RS22615.
- 12-methyl-trans-tridec-2-enoyl-ACP + proton + Nicotinamide adenine dinucleotide - reduced => 12-methyl-tridecanoyl-ACP + Nicotinamide adenine dinucleotide in the cytosol. 12-methyl-trans-tridec-2-enoyl-ACPNAD+ oxidoreductase (A-specific) (EC 1.3.1.9), encoded by B825_RS22615.
- 14-methyl-trans-pentadec-2-enoyl-ACP + proton + Nicotinamide adenine dinucleotide - reduced => 14-methyl-pentadecanoyl-ACP + Nicotinamide adenine dinucleotide in the cytosol. 14-methyl-trans-pentadec-2-enoyl-ACPNAD+ oxidoreductase (A-specific) (EC 1.3.1.9), encoded by B825_RS22615.
- proton + Nicotinamide adenine dinucleotide - reduced + trans-Hexadec-2-enoyl-[acyl-carrier protein] => Nicotinamide adenine dinucleotide + Palmitoyl-ACP (n-C16:0ACP) in the cytosol. enoyl-[acyl-carrier-protein] reductase (NADH) (n-C16:0) (EC 1.3.1.9), encoded by B825_RS22615.
- 4-methyl-trans-pent-2-enoyl-ACP + proton + Nicotinamide adenine dinucleotide - reduced => 4-methyl-pentanoyl-ACP + Nicotinamide adenine dinucleotide in the cytosol. 4-methyl-trans-pent-2-enoyl-ACPNAD+ oxidoreductase (A-specific) (EC 1.3.1.9), encoded by B825_RS22615.
- 6-methyl-trans-hept-2-enoyl-ACP + proton + Nicotinamide adenine dinucleotide - reduced => 6-methyl-heptanoyl-ACP + Nicotinamide adenine dinucleotide in the cytosol. 6-methyl-trans-hept-2-enoyl-ACPNAD+ oxidoreductase (A-specific) (EC 1.3.1.9), encoded by B825_RS22615.
- 8-methyl-trans-non-2-enoyl-ACP + proton + Nicotinamide adenine dinucleotide - reduced => 8-methyl-nonanoyl-ACP + Nicotinamide adenine dinucleotide in the cytosol. 8-methyl-trans-non-2-enoyl-ACPNAD+ oxidoreductase (A-specific) (EC 1.3.1.9), encoded by B825_RS22615.
- 2-Methylprop-2-enoyl-CoA + Water => (S)-3-Hydroxyisobutyryl-CoA in the cytosol. 3-hydroxyacyl-CoA dehydratase (3-hydroxyisobutyryl-CoA) (EC 4.2.1.17), encoded by B825_RS19905 or B825_RS24900 or B825_RS22790 or B825_RS32935 or B825_RS27210 or B825_RS21485.
- 2-methylcrotonoyl-CoA(4-) + Water <=> (2S,3S)-3-hydroxy-2-methylbutanoyl-CoA(4-) in the cytosol. 2-Methylprop-2-enoyl-CoA (2-Methylbut-2-enoyl-CoA) (EC 4.2.1.17), encoded by (B825_RS27210 or B825_RS32935 or B825_RS22790 or B825_RS24900 or B825_RS19905 or B825_RS21485) or B825_RS34315.
- (2S,3S)-3-hydroxy-2-methylbutanoyl-CoA(4-) + Nicotinamide adenine dinucleotide <=> 2-methylacetoacetyl-CoA(4-) + proton + Nicotinamide adenine dinucleotide - reduced in the cytosol. 3-hydroxyacyl-CoA dehydrogenase (2-Methylacetoacetyl-CoA) (EC 1.1.1.35), encoded by B825_RS34315 and (B825_RS34315 or B825_RS31770 or B825_RS26600 or B825_RS21485 or B825_RS27235).
- ATP + Coenzyme A + tetradecanoate (n-C14:0) => AMP + Diphosphate + Tetradecanoyl-CoA (n-C14:0CoA) in the cytosol. Fatty-Acid- Coenzyme A Ligase (Tetradecanoate) (EC 6.2.1.3), encoded by B825_RS27335 or B825_RS21945 or B825_RS20530.
- ATP + Coenzyme A + Hexadecanoate (n-C16:0) => AMP + Palmitoyl-CoA (n-C16:0CoA) + Diphosphate in the cytosol. C160 Fatty Acid Activation (EC 6.2.1.3), encoded by B825_RS21945 or B825_RS20530 or B825_RS27335.
- ATP + Coenzyme A + Hexadecenoate (n-C16:1) <=> AMP + Hexadecenoyl-CoA (n-C16:1CoA) + Diphosphate in the cytosol. Fatty-Acid- Coenzyme A Ligase (Hexadecenoate), encoded by B825_RS21945 or B825_RS20530 or B825_RS27335.
- ATP + Coenzyme A + octadecanoate (n-C18:0) => AMP + Diphosphate + Stearoyl-CoA (n-C18:0CoA) in the cytosol. C180 Fatty Acid Activation (EC 6.2.1.3), encoded by B825_RS20530 or B825_RS21945 or B825_RS27335.
- ATP + Coenzyme A + octadecenoate (n-C18:1) => AMP + Octadecenoyl-CoA (n-C18:1CoA) + Diphosphate in the cytosol. C181 Fatty Acid Activation (EC 6.2.1.3), encoded by B825_RS27335 or B825_RS21945 or B825_RS20530.
- ATP + Coenzyme A + Fatty acid (Anteiso-C15:0) <=> fa4coa,Anteiso-C15:0 CoA Anteisopentadecanoyl-CoA + AMP + Diphosphate in the cytosol. fatty-acid--CoA ligase (ANTEISO15) (EC 6.2.1.3), encoded by B825_RS27335 or B825_RS20530 or B825_RS21945.
- ATP + Coenzyme A + Fatty acid (Anteiso-C17:0) <=> fa12coa,Anteiso-C17:0 CoA Anteisoheptadecanoyl-CoA + AMP + Diphosphate in the cytosol. fatty-acid--CoA ligase (ANTEISO17) (EC 6.2.1.3), encoded by B825_RS21945 or B825_RS20530 or B825_RS27335.
- ATP + Coenzyme A + Fatty acid (Iso-C14:0) <=> AMP + fa1coa,Iso-C14:0 CoA Isotetradecanoyl-CoA + Diphosphate in the cytosol. fatty-acid--CoA ligase (ISO14) (EC 6.2.1.3), encoded by B825_RS27335 or B825_RS20530 or B825_RS21945.
- ATP + Coenzyme A + Fatty acid (Iso-C15:0) <=> AMP + fa3coa,Iso-C15:0 CoA Isopentadecanoyl-CoA + Diphosphate in the cytosol. fatty-acid--CoA ligase (ISO15) (EC 6.2.1.3), encoded by B825_RS21945 or B825_RS20530 or B825_RS27335.
- ATP + Coenzyme A + Fatty acid (iso-C16:0) <=> AMP + fa6coa,Iso-C16:0 CoA Isohexadecanoyl-CoA + Diphosphate in the cytosol. fatty-acid--CoA ligase (ISO16) (EC 6.2.1.3), encoded by B825_RS27335 or B825_RS21945 or B825_RS20530.
- ATP + Coenzyme A + Fatty acid (Iso-C17:0) <=> AMP + fa11coa, Iso-C17:0 CoA Isoheptadecanoyl-CoA + Diphosphate in the cytosol. fatty-acid--CoA ligase (ISO17) (EC 6.2.1.3), encoded by B825_RS20530 or B825_RS21945 or B825_RS27335.
- Acetoacetyl-CoA + proton + Nicotinamide adenine dinucleotide - reduced <=> (S)-3-hydroxybutanoyl-CoA(4-) + Nicotinamide adenine dinucleotide in the cytosol. 3-hydroxyacyl-CoA dehydrogenase (acetoacetyl-CoA) (EC 1.1.1.35), encoded by B825_RS34315 and (B825_RS26600 or B825_RS31770 or B825_RS34315 or B825_RS27235 or B825_RS21485).
- (S)-3-hydroxybutanoyl-CoA(4-) <=> crotonoyl-CoA(4-) + Water in the cytosol. 3-hydroxyacyl-CoA dehydratase (3-hydroxybutanoyl-CoA) (EC 4.2.1.17), encoded by B825_RS21485 or B825_RS24900 or B825_RS19905 or B825_RS22790 or B825_RS32935 or B825_RS27210.
- 3-Oxohexanoyl-CoA + proton + Nicotinamide adenine dinucleotide - reduced <=> (S)-3-Hydroxyhexanoyl-CoA + Nicotinamide adenine dinucleotide in the cytosol. 3-hydroxyacyl-CoA dehydrogenase (3-oxohexanoyl-CoA) (EC 1.1.1.35), encoded by (B825_RS27235 or B825_RS21485 or B825_RS26600 or B825_RS31770 or B825_RS34315) and B825_RS34315.
- 3-Oxooctanoyl-CoA + proton + Nicotinamide adenine dinucleotide - reduced <=> (S)-3-Hydroxyoctanoyl-CoA + Nicotinamide adenine dinucleotide in the cytosol. 3-hydroxyacyl-CoA dehydrogenase (3-oxooctanoyl-CoA) (EC 1.1.1.35), encoded by (B825_RS26600 or B825_RS31770 or B825_RS34315 or B825_RS27235 or B825_RS21485) and B825_RS34315.
- (S)-3-Hydroxyoctanoyl-CoA <=> Water + trans-Oct-2-enoyl-CoA in the cytosol. 3-hydroxyacyl-CoA dehydratase (3-hydroxyoctanoyl-CoA) (EC 4.2.1.17), encoded by B825_RS21485 or B825_RS32935 or B825_RS27210 or B825_RS24900 or B825_RS19905 or B825_RS22790.
- proton + Nicotinamide adenine dinucleotide - reduced + trans-Oct-2-enoyl-CoA => Nicotinamide adenine dinucleotide + Octanoyl-CoA (n-C8:0CoA) in the cytosol. acyl-CoA dehydrogenase (octanoyl-CoA), reversed (EC 1.3.8.7, 1.3.8.8), encoded by B825_RS30720 or B825_RS29875 or B825_RS34840 or B825_RS19940 or B825_RS31000 or B825_RS35050.
- 3-Oxodecanoyl-CoA + proton + Nicotinamide adenine dinucleotide - reduced <=> (S)-3-Hydroxydecanoyl-CoA + Nicotinamide adenine dinucleotide in the cytosol. 3-hydroxyacyl-CoA dehydrogenase (3-oxodecanoyl-CoA) (EC 1.1.1.35), encoded by B825_RS34315 and (B825_RS27235 or B825_RS21485 or B825_RS26600 or B825_RS31770 or B825_RS34315).
- (S)-3-Hydroxydecanoyl-CoA <=> trans-Dec-2-enoyl-CoA + Water in the cytosol. 3-hydroxyacyl-CoA dehydratase (3-hydroxydecanoyl-CoA) (EC 4.2.1.17), encoded by B825_RS19905 or B825_RS24900 or B825_RS22790 or B825_RS32935 or B825_RS27210 or B825_RS21485.
- trans-Dec-2-enoyl-CoA + proton + Nicotinamide adenine dinucleotide - reduced => Decanoyl-CoA (n-C10:0CoA) + Nicotinamide adenine dinucleotide in the cytosol. acyl-CoA dehydrogenase (decanoyl-CoA), reversed (EC 1.3.8.7, 1.3.8.8), encoded by B825_RS30720 or B825_RS34840 or B825_RS29875 or B825_RS31000 or B825_RS19940 or B825_RS35050.
- 3-Oxododecanoyl-CoA + proton + Nicotinamide adenine dinucleotide - reduced <=> (S)-3-Hydroxydodecanoyl-CoA + Nicotinamide adenine dinucleotide in the cytosol. 3-hydroxyacyl-CoA dehydrogenase (3-oxododecanoyl-CoA) (EC 1.1.1.35), encoded by (B825_RS21485 or B825_RS27235 or B825_RS34315 or B825_RS31770 or B825_RS26600) and B825_RS34315.
- (S)-3-Hydroxydodecanoyl-CoA <=> trans-Dodec-2-enoyl-CoA + Water in the cytosol. 3-hydroxyacyl-CoA dehydratase (3-hydroxydodecanoyl-CoA) (EC 4.2.1.17), encoded by B825_RS24900 or B825_RS19905 or B825_RS22790 or B825_RS32935 or B825_RS27210 or B825_RS21485.
- trans-Dodec-2-enoyl-CoA + proton + Nicotinamide adenine dinucleotide - reduced => Dodecanoyl-CoA (n-C12:0CoA) + Nicotinamide adenine dinucleotide in the cytosol. acyl-CoA dehydrogenase (dodecanoyl-CoA), reversed (EC 1.3.8.7, 1.3.8.8), encoded by B825_RS31000 or B825_RS19940 or B825_RS35050 or B825_RS30720 or B825_RS34840 or B825_RS29875.
- 3-Oxotetradecanoyl-CoA + proton + Nicotinamide adenine dinucleotide - reduced <=> (S)-3-Hydroxytetradecanoyl-CoA + Nicotinamide adenine dinucleotide in the cytosol. 3-hydroxyacyl-CoA dehydrogenase (3-oxotetradecanoyl-CoA) (EC 1.1.1.35), encoded by B825_RS34315 and (B825_RS27235 or B825_RS21485 or B825_RS26600 or B825_RS31770 or B825_RS34315).
- (S)-3-Hydroxytetradecanoyl-CoA <=> Water + trans-Tetradec-2-enoyl-CoA in the cytosol. 3-hydroxyacyl-CoA dehydratase (3-hydroxytetradecanoyl-CoA) (EC 4.2.1.17), encoded by B825_RS21485 or B825_RS32935 or B825_RS27210 or B825_RS19905 or B825_RS24900 or B825_RS22790.
- proton + Nicotinamide adenine dinucleotide - reduced + trans-Tetradec-2-enoyl-CoA => Nicotinamide adenine dinucleotide + Tetradecanoyl-CoA (n-C14:0CoA) in the cytosol. acyl-CoA dehydrogenase (tetradecanoyl-CoA), reversed (EC 1.3.8.7, 1.3.8.8), encoded by B825_RS30720 or B825_RS29875 or B825_RS34840 or B825_RS19940 or B825_RS31000 or B825_RS35050.
- 3-oxopalmitoyl-CoA(4-) + proton + Nicotinamide adenine dinucleotide - reduced <=> (S)-3-Hydroxyhexadecanoyl-CoA + Nicotinamide adenine dinucleotide in the cytosol. 3-hydroxyacyl-CoA dehydrogenase (3-oxohexadecanoyl-CoA) (EC 1.1.1.35), encoded by B825_RS34315 and (B825_RS26600 or B825_RS31770 or B825_RS34315 or B825_RS27235 or B825_RS21485).
- (S)-3-Hydroxyhexadecanoyl-CoA <=> Water + trans-Hexadec-2-enoyl-CoA in the cytosol. 3-hydroxyacyl-CoA dehydratase (3-hydroxyhexadecanoyl-CoA) (EC 4.2.1.17), encoded by B825_RS32935 or B825_RS27210 or B825_RS24900 or B825_RS19905 or B825_RS22790 or B825_RS21485.
- proton + trans-Hexadec-2-enoyl-CoA + Nicotinamide adenine dinucleotide - reduced => Nicotinamide adenine dinucleotide + Palmitoyl-CoA (n-C16:0CoA) in the cytosol. acyl-CoA dehydrogenase (hexadecanoyl-CoA), irreversible (EC 1.3.8.7, 1.3.8.8), encoded by B825_RS30720 or B825_RS34840 or B825_RS29875 or B825_RS31000 or B825_RS19940 or B825_RS35050.
- (3S)-3-Hydroxyadipyl-CoA + Nicotinamide adenine dinucleotide => proton + Nicotinamide adenine dinucleotide - reduced + 3-Oxoadipyl-CoA in the cytosol. 3-hydroxyadipyl-CoA dehydrogenase (NADH) (EC 1.1.1.35), encoded by B825_RS34315 and (B825_RS21485 or B825_RS27235 or B825_RS26600 or B825_RS34315 or B825_RS31770).

Subsystem: Fatty acid synthesis